AGORA2 Staphylococcus aureus ST228 16035: Glutamate metabolism
Organism: Staphylococcus aureus ST228 16035
7 reactions and 8 genes.

1. 1-pyrroline-5-carboxylate dehydrogenase, EC 1.5.1.12
   1-Pyrroline-5-carboxylate + 2 Water + Nicotinamide adenine dinucleotide → L-glutamate + proton + Nicotinamide adenine dinucleotide - reduced  (cytosol)
   Genes: Staphylococcus_aureus_ST228_16035__.RAST.CDS.2403

2. Glutamine Synthetase, EC 6.3.1.2
   ATP + L-glutamate + Ammonium → ADP + L-glutamine + proton + hydrogenphosphate  (cytosol)
   Genes: 1075079.3.1170_18.peg

3. L-Glutamate:NADP+ oxidoreductase (transaminating), EC 1.4.1.13
   2 L-glutamate + Nicotinamide adenine dinucleotide phosphate ⇌ 2-Oxoglutarate + L-glutamine + proton + Nicotinamide adenine dinucleotide phosphate - reduced  (cytosol)
   Genes: Staphylococcus_aureus_ST228_16035__.RAST.CDS.423 and Staphylococcus_aureus_ST228_16035__.RAST.CDS.422

4. D-alanine transaminase, EC 2.6.1.21
   2-Oxoglutarate + D-alanine ⇌ D-Glutamate + Pyruvate  (cytosol)
   Genes: Staphylococcus_aureus_ST228_16035__.RAST.CDS.1621

5. glutamate racemase, EC 5.1.1.3
   D-Glutamate ⇌ L-glutamate  (cytosol)
   Genes: 1075079.3.1005.peg

6. glutamate synthase (NADH2), EC 1.4.1.13
   2-Oxoglutarate + L-glutamine + proton + Nicotinamide adenine dinucleotide - reduced → 2 L-glutamate + Nicotinamide adenine dinucleotide  (cytosol)
   Genes: 1075079.3.417_1.peg or 1075079.3.418_2.peg

7. 1-pyrroline-5-carboxylate dehydrogenase, EC 1.5.1.12
   L-Glutamate 5-semialdehyde + Water + Nicotinamide adenine dinucleotide → L-glutamate + 2 proton + Nicotinamide adenine dinucleotide - reduced  (cytosol)
   Genes: Staphylococcus_aureus_ST228_16035__.RAST.CDS.2403